Glycine and Serine Metabolism in an organism or community that the file does not name
Subsystem of iPP668 (opencobra/m_model_collection), a genome-scale metabolic model of an organism or community that the file does not name. It holds 9 reactions.
The model file names no subsystems; reactions are grouped by the subsystem or pathway that their identifiers have in BiGG, VMH, KEGG or MetaCyc, so a group may be only a fragment of its pathway.

reaction | equation | compartment | EC | gene rule | PMID
Alanine glyoxylate aminotransferase  irreversible | glx + ala-L => pyr + gly | cytoplasm | 2.6.1.44 | - | -
Glycine hydroxymethyltransferase, reversible | ser-L + thf <=> h2o + mlthf + gly | cytoplasm | 2.1.2.1 | - | -
Glycine cleavage system  mitochondrial | gly + nad + thf => nh4 + nadh + mlthf + co2 | mitochondria | 1.4.4.2, 1.8.1.4, 2.1.2.10 | - | -
Homoserine dehydrogenase  NADH   irreversible | h + nadh + aspsa => hom-L + nad | cytoplasm | 1.1.1.3 | - | -
Phosphoglycerate dehydrogenase | nad + 3pg => h + nadh + 3php | cytoplasm | 1.1.1.95 | - | -
Phosphoserine transaminase | glu-L + 3php => pser-L + akg | cytoplasm | 2.6.1.52 | - | -
Phosphoserine phosphatase (L-serine) | h2o + pser-L => ser-L + pi | cytoplasm | 3.1.3.3 | - | -
L-serine dehydrogenase | ser-L + nadp <=> nadph + h + 2amsa | cytoplasm | 1.1.1.276 | - | -
L-serine deaminase | ser-L => pyr + nh4 | cytoplasm | 4.3.1.15, 4.3.1.17, 4.3.1.19 | - | -